One subsystem of AGORA2 Paenibacillus sp HGF5, a genome-scale metabolic model of Paenibacillus sp HGF5, version 2.01: 26 reactions and 25 genes.
Reactions are grouped by the subsystem they have in other AGORA2 strains.

1. Methyltransferase, EC 2.1.1.-
   5 Methyltetrahydropteroyltri L glutamate + S-Adenosyl-L-homocysteine + H+ <=> S-Adenosyl-L-methionine + Tetrahydropteroyltri L glutamate  (cytoplasm)
   Genes: HMPREF9412_RS19435 or HMPREF9412_RS12025

2. Adenosylhomocysteinase, EC 3.3.1.1
   S-Adenosyl-L-homocysteine + H2O <=> Adenosine + L-homocysteine  (cytoplasm)
   Genes: HMPREF9412_RS07575

3. O-Acetyl-L-homoserine acetate-lyase, EC 2.5.1.49
   O-Acetyl-L-homoserine + Reduced thioredoxin + thiosulfate(2-) <=> Acetate + H+ + L-homocysteine + Sulfite + Oxidized thioredoxin  (cytoplasm)
   Genes: HMPREF9412_RS22655

4. cysteine synthase (Thiosulfate), EC 2.5.1.47
   O-Acetyl-L-serine + Reduced thioredoxin + thiosulfate(2-) <=> Acetate + L-cysteine + H+ + Sulfite + Oxidized thioredoxin  (cytoplasm)
   Genes: HMPREF9412_RS12715 or HMPREF9412_RS05620

5. Cysteine Desulfhydrase, EC 4.4.1.1
   L-cysteine + H2O => Hydrogen sulfide + Ammonium + Pyruvate  (cytoplasm)
   Genes: HMPREF9412_RS23605 or HMPREF9412_RS11575

6. O-acetylhomoserine (thiol)-lyase, EC 2.5.1.49
   O-Acetyl-L-homoserine + Hydrogen sulfide => Acetate + H+ + L-homocysteine  (cytoplasm)
   Genes: HMPREF9412_RS22655

7. 5-MethyltetrahydrofolateL-homocysteine S-methyltransferase, EC 2.1.1.13
   5-Methyltetrahydrofolate + L-homocysteine <=> H+ + L-methionine + 5,6,7,8-Tetrahydrofolate  (cytoplasm)
   Genes: HMPREF9412_RS31440

8. Methionine Adenosyltransferase, EC 2.5.1.6
   ATP + H2O + L-methionine => S-Adenosyl-L-methionine + phosphate + Diphosphate  (cytoplasm)
   Genes: HMPREF9412_RS23390

9. L-methionine-S-oxide reductase, reversible, EC 1.8.4.13, 1.8.4.14
   L-Methionine Sulfoxide + Reduced thioredoxin <=> H2O + L-methionine + Oxidized thioredoxin  (cytoplasm)
   Genes: HMPREF9412_RS23980 or HMPREF9412_RS17215 or HMPREF9412_RS16775

10. 5 methyltetrahydropteroyltriglutamate homocysteine S methyltransferase, EC 2.1.1.14
   5 Methyltetrahydropteroyltri L glutamate + L-homocysteine => L-methionine + Tetrahydropteroyltri L glutamate  (cytoplasm)
   Genes: HMPREF9412_RS19435 or HMPREF9412_RS12025

11. cysteine synthase, EC 2.5.1.47
   O-Acetyl-L-serine + Hydrogen sulfide => Acetate + L-cysteine + H+  (cytoplasm)
   Genes: HMPREF9412_RS05620 or HMPREF9412_RS12715

12. O-Acetyl-L-homoserine succinate-lyase (adding cysteine), EC 2.5.1.48
   O-Acetyl-L-homoserine + L-cysteine => Acetate + L-cystathionine + H+  (cytoplasm)
   Genes: HMPREF9412_RS23610

13. cystathionine b-lyase, EC 4.4.1.8
   L-cystathionine + H2O => L-homocysteine + Ammonium + Pyruvate  (cytoplasm)
   Genes: HMPREF9412_RS23605 or HMPREF9412_RS11575

14. O-succinylhomoserine lyase reversible, EC 4.2.99.9
   L-cysteine + O-Succinyl-L-homoserine <=> L-cystathionine + H+ + Succinate  (cytoplasm)
   Genes: HMPREF9412_RS23610

15. O-succinylhomoserine lyase (H2S), irreversible, EC 4.2.99.9
   Hydrogen sulfide + O-Succinyl-L-homoserine => H+ + L-homocysteine + Succinate  (cytoplasm)
   Genes: HMPREF9412_RS22655

16. S-adenosylhomocysteine nucleosidase reversible, EC 3.2.2.9
   S-Adenosyl-L-homocysteine + H2O <=> Adenine + S-Ribosyl-L-homocysteine  (cytoplasm)
   Genes: HMPREF9412_RS01980 and HMPREF9412_RS01980

17. 2-Hydroxy-3-keto-5-methylthiopentenyl-1-phosphate isomerase, EC 5.3.2.5
   2-Hydroxy-3-keto-5-methylthiopentenyl-1-phosphate => 2,3-diketo-5-methylthio-1-phosphopentane  (cytoplasm)
   Genes: HMPREF9412_RS27400

18. Acireductone Synthase (Homo Sapiens)
   2,3-diketo-5-methylthio-1-phosphopentane + H2O => 1,2-Dihydroxy-5-(Methylthio)Pent-1-En-3-One + H+ + phosphate  (cytoplasm)
   Genes: HMPREF9412_RS27405

19. Acireductone Dixoygenase 1 (Homo Sapiens)
   1,2-Dihydroxy-5-(Methylthio)Pent-1-En-3-One + O2 => 2-keto-4-methylthiobutyrate + Formate + H+  (cytoplasm)
   Genes: HMPREF9412_RS31445

20. 2-keto-4-methylthiobutyrate transamination, EC 2.6.1.5, 2.6.1.57
   2-keto-4-methylthiobutyrate + L-glutamate => 2-Oxoglutarate + L-methionine  (cytoplasm)
   Genes: HMPREF9412_RS27380

21. homoserine O-trans-acetylase, EC 2.3.1.31
   Acetyl-CoA + L-homoserine <=> O-Acetyl-L-homoserine + CoA  (cytoplasm)
   Genes: HMPREF9412_RS14725

22. homoserine O-succinyltransferase, EC 2.3.1.46
   L-homoserine + Succinyl-CoA => CoA + O-Succinyl-L-homoserine  (cytoplasm)
   Genes: HMPREF9412_RS23615

23. O-succinylhomoserine lyase (elimination)
   H2O + O-Succinyl-L-homoserine => 2-Oxobutanoate + H+ + Ammonium + Succinate  (cytoplasm)
   Genes: HMPREF9412_RS23610

24. RE3009C
   Phosphoadenosine phosphosulfate + Reduced thioredoxin => 2 H+ + adenosine 3,5-bismonophosphate(4-) + Sulfite + Oxidized thioredoxin  (cytoplasm)
   Genes: HMPREF9412_RS00140 and HMPREF9412_RS00140

25. Serine acetyltransferase (EC 2.3.1.30)
   Acetyl-CoA + L-serine => O-Acetyl-L-serine + CoA  (cytoplasm)
   Genes: HMPREF9412_RS12940

26. L-Serine Ammonia-Lyase Ec:4.3.1.17
   L-serine => Ammonium + Pyruvate  (cytoplasm)
   Genes: HMPREF9412_RS30110 and HMPREF9412_RS30105

Genes: HMPREF9412_RS19435, HMPREF9412_RS12025, HMPREF9412_RS07575, HMPREF9412_RS01980, HMPREF9412_RS22655, HMPREF9412_RS23605, HMPREF9412_RS11575, HMPREF9412_RS05620, HMPREF9412_RS12715, HMPREF9412_RS31445, HMPREF9412_RS27405, HMPREF9412_RS27400, HMPREF9412_RS14725, HMPREF9412_RS23615, HMPREF9412_RS23390, HMPREF9412_RS23610, HMPREF9412_RS23980, HMPREF9412_RS17215, HMPREF9412_RS16775, HMPREF9412_RS31440, HMPREF9412_RS00140, HMPREF9412_RS12940, HMPREF9412_RS27380, HMPREF9412_RS30110, HMPREF9412_RS30105

Subsystem: Methionine and cysteine metabolism